Biosynthesis of vancomycin group antibiotics - Lysobacter sp. CW239
KEGG pathway lyw01055
Organism: Lysobacter sp. CW239 (Prokaryotes > Bacteria > other Gammaproteobacteria > Lysobacter)
Projected from a reference pathway through KEGG orthologs, so not all of it need apply to this organism.
Only part of this genome's gene assignments is listed here.
Class: Metabolism > Metabolism of terpenoids and polyketides

## Reactions
- dTDP-glucose => dTDP-4-oxo-6-deoxy-D-glucose. dTDP-glucose <=> dTDP-4-oxo-6-deoxy-D-glucose + H2O (R06513, EC 4.2.1.46). Catalysed by dTDP-glucose 4,6-dehydratase: rfbB (H2514_09510).
